1497953.0 (lanl/friendlyNets): Carbon fixation in photosynthetic organisms
Organism: Bacteroidales bacterium KA00251
3 reactions and 2 genes.
The model file names no subsystems; reactions are grouped by the subsystem or pathway that their identifiers have in BiGG, VMH, KEGG or MetaCyc, so a group may be only a fragment of its pathway.

1. Sedoheptulose 1,7-bisphosphate D-glyceraldehyde-3-phosphate-lyase (rxn01334_c0), EC 4.1.2.-, 4.1.2.13
   Sedoheptulose 1,7-bisphosphate <-> D-Erythrose4-phosphate + Glycerone-phosphate  (cytosol)
   Genes: WP_066040685.1

2. D-Fructose 6-phosphate:D-glyceraldehyde-3-phosphate glycolaldehyde transferase (rxn00785_c0), EC 2.2.1.1
   D-fructose-6-phosphate + Glyceraldehyde3-phosphate <-> D-Xylulose5-phosphate + D-Erythrose4-phosphate  (cytosol)
   Genes: WP_066041169.1

3. D-fructose-6-phosphate D-erythrose-4-phosphate-lyase (adding phosphate, acetyl-phosphate-forming) (rxn15060_c0), EC 4.1.2.22
   6-O-phosphonato-beta-D-fructofuranose + Phosphate -> H2O + Acetylphosphate + D-Erythrose4-phosphate  (cytosol)